lane122s000545_shovill (franciscozorrilla/soil_auxo): Valine, leucine and isoleucine degradation
Organism: an organism or community that the file does not name
8 reactions and 10 genes.
The model file names no subsystems; reactions are grouped by the subsystem or pathway that their identifiers have in BiGG, VMH, KEGG or MetaCyc, so a group may be only a fragment of its pathway.

1. 2 Methylprop 2 enoyl CoA  2 Methylbut 2 enoyl CoA (ECOAH9ir), EC 4.2.1.17
   Trans-2-Methylbut-2-enoyl-CoA + H2O -> (S)-3-Hydroxy-2-methylbutyryl-CoA  (cytosol)
   Genes: contig00001_245 or contig00003_982

2. 3 hydroxyacyl CoA dehydrogenase  2 Methylacetoacetyl CoA (HACD9), EC 1.1.1.178, 1.1.1.35
   (S)-3-Hydroxy-2-methylbutyryl-CoA + NAD+ <-> 2-Methyl-3-acetoacetyl-CoA + H+ + NADH  (cytosol)
   Genes: contig00002_189

3. 2-Methylacetyl-CoA thiolase (MACCOAT), EC 2.3.1.16, 2.3.1.9
   2-Methyl-3-acetoacetyl-CoA + CoA -> Acetyl-CoA + Propanoyl-CoA  (cytosol)
   Genes: contig00002_188

4. Methylcrotonoyl-CoA carboxylase (MCCC), EC 6.4.1.4
   3-Methylbut-2-enoyl-CoA + ATP + Bicarbonate -> 3-Methylglutaconyl-CoA + ADP + H+ + Phosphate  (cytosol)
   Genes: contig00003_985

5. Methylglutaconyl-CoA hydratase (MGCH), EC 4.2.1.18
   3-Methylglutaconyl-CoA + H2O <-> Hydroxymethylglutaryl CoA  (cytosol)
   Genes: contig00003_859

6. 2-oxoisovalerate dehydrogenase (acylating; 4-methyl-2-oxopentaoate) (OIVD1r), EC 1.2.1.25
   4-Methyl-2-oxopentanoate + CoA + NAD+ <-> CO2 + Isovaleryl-CoA + NADH  (cytosol)
   Genes: contig00001_770 and contig00001_771 and contig00001_772 and contig00001_773

7. 2-oxoisovalerate dehydrogenase (acylating; 3-methyl-2-oxobutanoate) (OIVD2), EC 1.2.1.25
   3-Methyl-2-oxobutanoate + CoA + NAD+ -> CO2 + Isobutyryl-CoA + NADH  (cytosol)
   Genes: contig00001_770 and contig00001_771 and contig00001_772 and contig00001_773

8. 2-oxoisovalerate dehydrogenase (acylating; 3-methyl-2-oxopentanoate) (OIVD3), EC 1.2.1.25
   (S)-3-Methyl-2-oxopentanoate + CoA + NAD+ -> 2-Methylbutanoyl-CoA + CO2 + NADH  (cytosol)
   Genes: contig00001_770 and contig00001_771 and contig00001_772 and contig00001_773